Dehalococcoides_ethenogenes_195_SEED_model (yw595/SEED): genome-scale metabolic model of Dehalococcoides mccartyi 195
File Seed243164.3.xml in the GitHub repository yw595/SEED.

The model has 630 reactions, 734 metabolites and 388 genes. Metabolites by compartment: cytosol 655, extracellular 79.
The model file names no subsystems; reactions are grouped by the subsystem or pathway that their identifiers have in BiGG, VMH, KEGG or MetaCyc, so a group may be only a fragment of its pathway.

Subsystems (reactions, genes):
- Reactions with no subsystem: 190, 42
- Transport: 47, 49
- Exchange and demand reactions: 40, 0
- Purine metabolism: 34, 18
- Fatty acid biosynthesis: 20, 4
- Pyrimidine metabolism: 18, 12
- Lipopolysaccharide biosynthesis: 18, 4
- Porphyrin and chlorophyll metabolism: 15, 19
- Phenylalanine, tyrosine and tryptophan biosynthesis: 15, 19
- Pantothenate and CoA biosynthesis: 11, 8
- Arginine and proline metabolism: 11, 9
- Folate biosynthesis: 10, 5
- Terpenoid backbone biosynthesis: 10, 5
- Valine, leucine and isoleucine biosynthesis: 10, 9
- Riboflavin metabolism: 9, 6
- Lysine biosynthesis: 9, 8
- Nicotinate and nicotinamide metabolism: 8, 6
- Glycolysis / Gluconeogenesis: 8, 8
- Citrate cycle (TCA cycle): 7, 9
- De Novo Pyrimidine Synthesis: 7, 9
- Glycine, serine and threonine metabolism: 7, 7
- Pentose phosphate pathway: 7, 9
- Cysteine and methionine metabolism: 7, 7
- One carbon pool by folate: 6, 5
- XXBOB: 5, 6
- Alanine, aspartate and glutamate metabolism: 5, 4
- Histidine metabolism: 5, 5
- Amino sugar and nucleotide sugar metabolism: 5, 2
- Propanoate metabolism: 4, 3
- Vitamin B6 metabolism: 4, 4
- Valine, leucine and isoleucine degradation: 3, 1
- Thiamine metabolism: 3, 3
- Pyruvate metabolism: 3, 3
- Ubiquinone and other terpenoid-quinone biosynthesis: 3, 3
- Peptidoglycan Biosynthesis: 3, 2
- Streptomycin biosynthesis: 3, 1
- Peptidoglycan biosynthesis: 3, 1
- D-Glutamine and D-glutamate metabolism: 3, 1
- Macromolecule biosynthesis: 3, 96
- Nitrate and nitrite ammonification: 2, 2
- Carbon fixation in photosynthetic organisms: 2, 3
- Phenylalanine and Tyrosine Branches from Chorismate (Phoenix copy): 2, 4
- Glycerophospholipid metabolism: 2, 1
- Phosphoglycerate mutase protein family: 2, 4
- Lysine degradation: 2, 2
- beta-Alanine metabolism: 2, 2
- Methane metabolism: 2, 2
- Lipid A-core biosynthesis (E. coli K-12): 2, 1
- molybdenum cofactor biosynthesis: 1, 3
- Lipopolysaccharide biosynthesis 2: 1, 1
- SA:14-24: 1, 1
- Stringent Response, (p)ppGpp metabolism: 1, 1
- Polyprenyl Diphosphate Biosynthesis: 1, 1
- ATP biosynthesis: 1, 8
- rubber biosynthesis: 1, 1
- Galactose metabolism: 1, 1
- Glutathione-regulated potassium-efflux system and associated functions: 1, 2
- Glutathione metabolism: 1, 3
- Fructose and mannose metabolism: 1, 1
- ZZ gjo scratch: 1, 1
- UDP-N-acetylmuramate from Fructose-6-phosphate Biosynthesis: 1, 1
- Starch and sucrose metabolism: 1, 1
- Ammonia assimilation: 1, 1
- Phosphate metabolism: 1, 1
- Putative hemin transporter: 1, 1
- L-lysine biosynthesis I: 1, 1
- CobW: 1, 1
- Biotin metabolism: 1, 1
- The Tartronate Semialdehyde Hub: 1, 2
- Phenylalanine metabolism: 1, 1
- superpathway of histidine, purine, and pyrimidine biosynthesis: 1, 2
- superpathway of phospholipid biosynthesis I (bacteria): 1, 2
- Flavohaemoglobin: 1, 1
- Nitrogen fixation: 1, 3
- Nitrogen metabolism: 1, 0
- aminopropanol phosphate biosynthesis II: 1, 0
- Tropane, piperidine and pyridine alkaloid biosynthesis: 1, 0
- Pentose and glucuronate interconversions: 1, 1
- D-Alanine metabolism: 1, 1
- superpathway of (Kdo)2-lipid A biosynthesis: 1, 1
- 9-decynoate biosynthesis: 1, 1

Biomass reaction Biomass: 34.7965 H2O + 40.1701 ATP + 0.00539344 NAD + 0.00539344 NADP + 0.00539344 CoA + 0.00539344 FAD + 0.00539344 Pyridoxal phosphate + 0.00539344 S-Adenosyl-L-methionine + 0.256013 L-Glutamate + 0.00539344 Mn2+ + 0.595803 Glycine + 0.00539344 Zn2+ + 0.500058 L-Alanine + 0.209101 GTP + 0.333546 L-Lysine + 0.234679 L-Aspartate + 0.00539344 Sulfate + 0.288275 L-Arginine + 0.129877 CTP + 0.256013 L-Glutamine + 0.209702 L-Serine + 0.00539344 TPP + 0.00539344 Cu2+ + 0.149341 L-Methionine + 0.140267 UTP + 0.00539344 Ca2+ + 0.0551573 L-Tryptophan + 0.180562 L-Phenylalanine + 0.134251 L-Tyrosine + 0.0889802 L-Cysteine + 0.00539344 Tetrahydrofolate + 0.00539344 Cl- + 0.438657 L-Leucine + 0.0120171 dATP + 0.0926226 L-Histidine + 0.215426 L-Proline + 0.234679 L-Asparagine + 0.00539344 Co2+ + 0.411598 L-Valine + 0.246647 L-Threonine + 0.00539344 Calomide + 0.00539344 10-Formyltetrahydrofolate + 0.00539344 K+ + 0.00539344 Riboflavin + 0.0114769 dGTP + 0.00539344 Mg_Mg + 0.282551 L-Isoleucine + 0.00539344 5-Methyltetrahydrofolate + 0.0114769 dCTP + 0.0120171 TTP + 0.0290879 Bactoprenyl diphosphate + 0.00539344 Fe2+ + 0.00539344 fe3 + 0.00539344 ACP + 0.0290879 core oligosaccharide lipid A + 0.0290879 Peptidoglycan polymer (n subunits) + Protein biosynthesis + DNA replication + RNA transcription => 40 ADP + 39.9946 Phosphate + 0.602395 PPi + 40 H+ + 0.00539344 Dimethylbenzimidazole + 0.00539344 Cobinamide + Biomass + 0.00539344 apo-ACP + 0.0290879 Peptidoglycan polymer (n-1 subunits)